One subsystem of ipbe_blood_stanway2019 (maureencarey/paradigm), a genome-scale metabolic model of an organism or community that the file does not name: 3 reactions and 2 genes.

1. 4-amino-4-deoxychorismate pyruvate-lyase, EC 4.1.3.38
   4-Amino-4-deoxychorismate ⇌ Pyruvate + H+ + 4-Aminobenzoate  (cytosol)
   Genes: PBANKA_1322100

2. 2-amino-4-hydroxy-6-hydroxymethyl-7,8-dihydropteridine:4-aminobenzoate 2-amino-4-hydroxydihydropteridine-6-methenyltransferase, EC 2.5.1.15
   4-Aminobenzoate + 2-Amino-4-hydroxy-6-hydroxymethyl-7,8-dihydropteridine ⇌ H2O + Dihydropteroate  (cytosol)
   Genes: PBANKA_1426700

3. 2-amino-4-hydroxy-6-hydroxymethyl-7,8-dihydropteridine-diphosphate:4-aminobenzoate 2-amino-4-hydroxydihydropteridine-6-methenyltransferase, EC 2.5.1.15
   4-Aminobenzoate + 2-Amino-7,8-dihydro-4-hydroxy-6-(diphosphooxymethyl)pteridine ⇌ Diphosphate + Dihydropteroate  (cytosol)
   Genes: PBANKA_1426700

Genes: PBANKA_1426700, PBANKA_1322100

Subsystem: pABA (vit B10) metabolism